Methionine and cysteine metabolism in Pseudomonas aeruginosa PAO579
Subsystem of AGORA2 Pseudomonas aeruginosa PAO579, a genome-scale metabolic model of Pseudomonas aeruginosa PAO579, version 2.01. It holds 29 reactions and 49 genes.
Reactions are grouped by the subsystem they have in other AGORA2 strains.

1. N-Formyl-L-methionylaminoacyl-tRNA amidohydrolase (FMAAAH)
   H2O + N-Formyl-L-methionylaminoacyl-tRNA <=> Formate + H+ + L-Methionylaminoacyl-tRNA  (cytoplasm)
   Genes: A161_RS45930

2. 2-Hydroxy-3-keto-5-methylthiopentenyl-1-phosphate isomerase (HKMPPI), EC 5.3.2.5
   2-Hydroxy-3-keto-5-methylthiopentenyl-1-phosphate => 2,3-diketo-5-methylthio-1-phosphopentane  (cytoplasm)
   Genes: A161_RS36920

3. Acireductone Synthase (Homo Sapiens) (DKMPPD3)
   2,3-diketo-5-methylthio-1-phosphopentane + H2O => 1,2-Dihydroxy-5-(Methylthio)Pent-1-En-3-One + H+ + phosphate  (cytoplasm)
   Genes: A161_RS36920

4. Acireductone Dixoygenase 1 (Homo Sapiens) (DKMPPD2)
   1,2-Dihydroxy-5-(Methylthio)Pent-1-En-3-One + O2 => 2-keto-4-methylthiobutyrate + Formate + H+  (cytoplasm)
   Genes: A161_RS36915

5. 2-keto-4-methylthiobutyrate transamination (UNK3), EC 2.6.1.5, 2.6.1.57
   2-keto-4-methylthiobutyrate + L-glutamate => 2-Oxoglutarate + L-methionine  (cytoplasm)
   Genes: A161_RS46940

6. Methionine Adenosyltransferase (METAT), EC 2.5.1.6
   ATP + H2O + L-methionine => S-Adenosyl-L-methionine + phosphate + Diphosphate  (cytoplasm)
   Genes: A161_RS31200

7. Methyltransferase (5MTHCYST), EC 2.1.1.-
   5 Methyltetrahydropteroyltri L glutamate + S-Adenosyl-L-homocysteine + H+ <=> S-Adenosyl-L-methionine + Tetrahydropteroyltri L glutamate  (cytoplasm)
   Genes: A161_RS38200 or WP_003114925.1

8. S-adenosyl-L-methionine:(S)-coclaurine-N-methyltransferase (AMETCMT)
   S-Adenosyl-L-methionine + (S)-Coclaurine <=> S-Adenosyl-L-homocysteine + H+ + (S)-N-Methylcoclaurine  (cytoplasm)
   Genes: WP_003113340.1 or A161_RS40590

9. Adenosylhomocysteinase (AHC), EC 3.3.1.1
   S-Adenosyl-L-homocysteine + H2O <=> Adenosine + L-homocysteine  (cytoplasm)
   Genes: A161_RS30620 or WP_003099900.1 or A161_RS47175 or A161_RS36880 or A161_RS43190

10. O-Acetyl-L-homoserine acetate-lyase (AHSERL3), EC 2.5.1.49
   O-Acetyl-L-homoserine + Reduced thioredoxin + thiosulfate(2-) <=> Acetate + H+ + L-homocysteine + Sulfite + Oxidized thioredoxin  (cytoplasm)
   Genes: A161_RS53265 or A161_RS43410 or A161_RS36310 or A161_RS36320

11. cysteine synthase (Thiosulfate) (CYSS3r), EC 2.5.1.47
   O-Acetyl-L-serine + Reduced thioredoxin + thiosulfate(2-) <=> Acetate + L-cysteine + H+ + Sulfite + Oxidized thioredoxin  (cytoplasm)
   Genes: A161_RS41330 or A161_RS33795 or WP_003113282.1 or A161_RS39080

12. Cysteine Desulfhydrase (CYSDS), EC 4.4.1.1
   L-cysteine + H2O => Hydrogen sulfide + Ammonium + Pyruvate  (cytoplasm)
   Genes: WP_003100953.1 or A161_RS30460

13. O-acetylhomoserine (thiol)-lyase (AHSERL2), EC 2.5.1.49
   O-Acetyl-L-homoserine + Hydrogen sulfide => Acetate + H+ + L-homocysteine  (cytoplasm)
   Genes: 1191475.3.2001.peg or 1191475.3.3415.peg

14. Cystathionine Beta-Synthase (CYSTS), EC 4.2.1.22
   L-homocysteine + L-serine => L-cystathionine + H2O  (cytoplasm)
   Genes: 1191475.3.2200_5.peg or 1191475.3.2661_5.peg or 1191475.3.421_8.peg or 1191475.3.972_7.peg

15. Cystathionine G-Lyase (CYSTGL), EC 4.4.1.1
   L-cystathionine + H2O => 2-Oxobutanoate + L-cysteine + Ammonium  (cytoplasm)
   Genes: A161_RS30460 or WP_003100953.1

16. Methionine Synthase (METS), EC 2.1.1.13
   5-Methyltetrahydrofolate + L-homocysteine => H+ + L-methionine + 5,6,7,8-Tetrahydrofolate  (cytoplasm)
   Genes: 1191475.3.1919.peg

17. L-methionine-S-oxide reductase, reversible (METSOXR1r), EC 1.8.4.13, 1.8.4.14
   L-Methionine Sulfoxide + Reduced thioredoxin <=> H2O + L-methionine + Oxidized thioredoxin  (cytoplasm)
   Genes: A161_RS53230

18. 5 methyltetrahydropteroyltriglutamate homocysteine S methyltransferase (MTHPTGHM), EC 2.1.1.14
   5 Methyltetrahydropteroyltri L glutamate + L-homocysteine => L-methionine + Tetrahydropteroyltri L glutamate  (cytoplasm)
   Genes: 1191475.3.2012_18.peg

19. cysteine synthase (CYSS), EC 2.5.1.47
   O-Acetyl-L-serine + Hydrogen sulfide => Acetate + L-cysteine + H+  (cytoplasm)
   Genes: 1191475.3.2200_5.peg or 1191475.3.2661_5.peg or 1191475.3.421_8.peg or 1191475.3.972_7.peg

20. O-succinylhomoserine lyase (H2S), irreversible (SHSL2), EC 4.2.99.9
   Hydrogen sulfide + O-Succinyl-L-homoserine => H+ + L-homocysteine + Succinate  (cytoplasm)
   Genes: A161_RS43410 or WP_003113933.1 or A161_RS53265

21. 3-sulfolactate bisulfite-lyase (SLBSL)
   3-Sulfolactate <=> H+ + Pyruvate + Sulfite  (cytoplasm)
   Genes: WP_003112706.1 or A161_RS53680 or WP_003112890.1 or WP_003113333.1 or WP_003101793.1 or A161_RS32025 or A161_RS45555

22. 3-Mercaptopyruvate:Cyanide Sulfurtransferase (HMR_6515), EC 2.8.1.2
   3-mercaptopyruvate + Sulfite => Pyruvate + thiosulfate(2-)  (cytoplasm)
   Genes: A161_RS30965 or WP_003103330.1

23. S-adenosyl-L-methionine:S-adenosyl-L-methionine 3-amino-3-carboxypropyltransferase (AMTH3A3CPT)
   3 S-Adenosyl-L-methionine <=> 3 5-Methylthioadenosine + 4 H+ + Nicotianamine  (cytoplasm)
   Genes: WP_003113282.1 or A161_RS41330 or A161_RS33795 or A161_RS39080

24. homoserine O-succinyltransferase (HSST), EC 2.3.1.46
   L-homoserine + Succinyl-CoA => CoA + O-Succinyl-L-homoserine  (cytoplasm)
   Genes: 1191475.3.411.peg

25. 3-Mercaptolactate:NAD+ Oxidoreductase (MCLOR), EC 1.1.1.27
   3-Mercaptolactate + NAD+ <=> H+ + 3-mercaptopyruvate + NADH  (cytoplasm)
   Genes: A161_RS51970

26. 3-Mercaptopyruvate Sulfurtransferase (MCPST), EC 2.8.1.2
   hydrogen cyanide + 3-mercaptopyruvate => H+ + Pyruvate + thiocyanate  (cytoplasm)
   Genes: WP_003103330.1 or A161_RS30965

27. RE3009C
   Phosphoadenosine phosphosulfate + Reduced thioredoxin => 2 H+ + adenosine 3,5-bismonophosphate(4-) + Sulfite + Oxidized thioredoxin  (cytoplasm)
   Genes: A161_RS37280 and A161_RS37280

28. Serine acetyltransferase (EC 2.3.1.30) (SERATi)
   Acetyl-CoA + L-serine => O-Acetyl-L-serine + CoA  (cytoplasm)
   Genes: 1191475.3.3824_1.peg

29. L-Serine Ammonia-Lyase Ec:4.3.1.17 (r0060)
   L-serine => Ammonium + Pyruvate  (cytoplasm)
   Genes: WP_003111339.1 or (A161_RS55070 and A161_RS55070)